KB1 (AGStecher/OMM12-Resource): coenzyme M biosynthesis II
Organism: Enterococcus faecalis
7 reactions and 3 genes.

- 2-Oxoglutarate + L-Aspartate <-> L-Glutamate + Oxaloacetate in the cytosol. L-Aspartate:2-oxoglutarate aminotransferase (EC 2.6.1.1), encoded by QQR11606_1 or QQR12316_1 or QQR12649_1. KEGG R00355; MetaNetX MNXR96079.
- 2-Oxoglutarate + L-Phenylalanine <-> L-Glutamate + Phenylpyruvate in the cytosol. L-Phenylalanine:2-oxoglutarate aminotransferase (EC 2.6.1.1, 2.6.1.57, 2.6.1.27), encoded by QQR11606_1 or QQR12316_1 or QQR12649_1. MetaNetX MNXR102631.
- 2-Oxoglutarate + L-Tyrosine <-> L-Glutamate + p-hydroxyphenylpyruvate in the cytosol. L-Tyrosine:2-oxoglutarate aminotransferase (EC 2.6.1.1), encoded by QQR11606_1 or QQR12316_1 or QQR12649_1. KEGG R00734; MetaNetX MNXR105000.
- 2-Oxoglutarate + L-Cysteine <-> L-Glutamate + Mercaptopyruvate in the cytosol. L-Cysteine:2-oxoglutarate aminotransferase (EC 2.6.1.1), encoded by QQR11606_1 or QQR12316_1 or QQR12649_1. KEGG R00895, R00896; MetaNetX MNXR96990.
- 2-Oxoglutarate + L-Cysteate <-> L-Glutamate + 3-Sulfopyruvate in the cytosol. L-Cysteate:2-oxoglutarate aminotransferase (EC 2.6.1.1), encoded by QQR11606_1 or QQR12316_1 or QQR12649_1. KEGG R02433; MetaNetX MNXR95161.
- 2-Oxoglutarate + 3-Sulfinoalanine <-> L-Glutamate + 3-Sulfinopyruvate in the cytosol. 3-Sulfino-L-alanine:2-oxoglutarate aminotransferase (EC 2.6.1.1), encoded by QQR11606_1 or QQR12316_1 or QQR12649_1. KEGG R02619; MetaNetX MNXR107620.
- 2-Oxoglutarate + (2S,4R)-2-amino-4-hydroxypentanedioate <-> L-Glutamate + (2R)-2-hydroxy-4-oxopentanedioate in the cytosol. L-erythro-4-Hydroxyglutamate:2-oxoglutarate aminotransferase (EC 2.6.1.1), encoded by QQR11606_1 or QQR12316_1 or QQR12649_1.